Chloroalkane and chloroalkene degradation in Saccharomyces cerevisiae
Subsystem of Lu2019 - Genome scale metabolic model for Saccharomyces cerevisiae - yeastGEM8.5.0 (BioModels BIOMD0000001063), a genome-scale metabolic model of Saccharomyces cerevisiae. It holds 4 reactions and 1 gene.
The model assigns no subsystems; reactions are grouped by the KEGG pathway of their KEGG reaction, so a group may be only a fragment of its pathway.

1. Fatty aldehyde dehydrogenase HFD1 (EC 1.2.1.3)
   H2O + NAD + trans-3-Chloroallyl aldehyde <=> 2 H+ + NADH + trans-3-Chloroacrylic acid  (cytoplasm)
   Genes: HFD1
   Note: added after new annotation (PR #142) | model.S(942,3664) curated (PR #222) | model.S(947,3664) curated (PR #222)

2. Fatty aldehyde dehydrogenase HFD1 (EC 1.2.1.3)
   H2O + NAD + cis-3-Chloroallyl aldehyde <=> 2 H+ + NADH + cis-3-Chloroacrylic acid  (cytoplasm)
   Genes: HFD1
   Note: added after new annotation (PR #142) | model.S(942,3665) curated (PR #222) | model.S(947,3665) curated (PR #222)

3. Chloroacetaldehyde:NAD+ oxidoreductase, EC 1.2.1.3
   H2O + NAD + Chloroacetaldehyde <=> 2 H+ + NADH + Chloroacetic acid  (cytoplasm)
   Genes: HFD1
   Note: added after new annotation (PR #142) | model.S(601,3666) curated (PR #222)

4. 3-oxopropanoate carboxy-lyase, EC 4.1.1.-, 4.2.1.155
   H+ + 3-oxopropanoate => acetaldehyde + carbon dioxide  (cytoplasm)
   Note: metabolites observed in metabolomics data (PR #156)